One subsystem of EMBL GEMs Bdellovibrio bacteriovorus EC13, a genome-scale metabolic model of Bdellovibrio bacteriovorus EC13: 7 reactions and 3 genes.
The model file names no subsystems; reactions are grouped by the subsystem or pathway that their identifiers have in BiGG, VMH, KEGG or MetaCyc, so a group may be only a fragment of its pathway.

1. 4 hydroxyphenylacetate 3 monooxygenase FADH2, EC 1.14.14.9
   Flavin adenine dinucleotide reduced + O2 + 4-Hydroxyphenylacetate -> Flavin adenine dinucleotide oxidized + H2O + 3-4-Dihydroxyphenylacetate  (cytosol)

2. 3 4 dihydroxyphenylacetate 2 3 dioxygenase, EC 1.13.11.15
   O2 + 3-4-Dihydroxyphenylacetate -> H+ + 2-Hydroxy-5-carboxymethylmuconate-Semialdehyde  (cytosol)
   Genes: WP_063208509.1

3. 4 carboxy 2 hydroxymuconate 6 semialdehyde dehydrogenase, EC 1.2.1.60
   H2O + Nicotinamide adenine dinucleotide + 2-Hydroxy-5-carboxymethylmuconate-Semialdehyde -> 2 H+ + Nicotinamide adenine dinucleotide - reduced + 5-Carboxymethyl-2-hydroxymuconate  (cytosol)
   Genes: WP_063206303.1

4. 5 carboxymethyl 2 hydroxymuconate delta isomerase, EC 5.3.3.10
   5-Carboxymethyl-2-hydroxymuconate -> 5-Carboxy-2-oxohept-3-enedioate  (cytosol)

5. 5 carboxy 2 oxohept 3 enedioate decarboxylation
   H+ + 5-Carboxy-2-oxohept-3-enedioate -> CO2 + 2-Hydroxyhepta-2-4-dienedioate  (cytosol)
   Genes: WP_063209179.1

6. 2hh24dd hydratase
   H2O + 2-Hydroxyhepta-2-4-dienedioate -> 4-Hydroxy-2-ketopimelate  (cytosol)

7. 4h2kpi Lyase, EC 4.1.2.52
   4-Hydroxy-2-ketopimelate -> Pyruvate + Succinic semialdehyde  (cytosol)

Genes: WP_063206303.1, WP_063208509.1, WP_063209179.1

Subsystem: 4 hydroxyphenylacetate catabolism